Lysine biosynthesis in Catenulispora acidiphila (strain DSM 44928 / NRRL B-24433 / NBRC 102108 / JCM 14897)
Subsystem of Path2Models BMID000000141740, a genome-scale metabolic model of Catenulispora acidiphila (strain DSM 44928 / NRRL B-24433 / NBRC 102108 / JCM 14897). It holds 20 reactions and 43 genes.
The model assigns no subsystems; reactions are grouped by the KEGG pathway of their KEGG reaction, so a group may be only a fragment of its pathway. Arrows are two-way because the pipeline did not curate directions.

reaction | equation | compartment | EC | gene rule | PMID
MNXR861_i: ATP:L-aspartate 4-phosphotransferase | ATP + L-aspartate(1-) <=> 4-phosphonato-L-aspartic acid(2-) + ADP | intracellular | 2.7.2.4 | Caci_6327 or Caci_9025 or MetaCyc_GI6Z_6366_MONOMER or MetaCyc_GI6Z_9094_MONOMER | -
MNXR832_i: L-Aspartate-4-semialdehyde:NADP+ oxidoreductase (phosphorylating) | H(+) + 4-phosphonato-L-aspartic acid(2-) + NADPH <=> L-aspartate 4-semialdehyde + NADP(+) + phosphate | intracellular | 1.2.1.11 | Caci_6326 or Caci_9024 or MetaCyc_GI6Z_6365_MONOMER or MetaCyc_GI6Z_9093_MONOMER | -
MNXR3044_i: L-Homoserine:NAD+ oxidoreductase | H(+) + NADH(2-) + L-aspartate 4-semialdehyde <=> L-homoserine zwitterion + NAD(+) | intracellular | 1.1.1.3 | Caci_1199 | -
MNXR3045_i: L-homoserine:NADP+ oxidoreductase | H(+) + L-aspartate 4-semialdehyde + NADPH <=> L-homoserine zwitterion + NADP(+) | intracellular | 1.1.1.3 | Caci_1199 or MetaCyc_GI6Z_1211_MONOMER | -
MNXR19007_i: LysW-gamma-L-alpha-aminoadipate 6-semialdehyde:NADP+ 6-oxidoreductase (phosphorylating) | H(+) + LysW-gamma-L-alpha-aminoadipyl 6-phosphate + NADPH <=> 2 H(+) + LysW-gamma-L-alpha-aminoadipate 6-semialdehyde + NADP(+) + phosphate | intracellular | 1.2.1.- | Caci_6304 | -
MNXR1556_i: 2,3,4,5-Tetrahydrodipicolinate:NADP+ oxidoreductase | H(+) + NADPH + (S)-2,3-dihydrodipicolinate <=> (S)-2,3,4,5-tetrahydrodipicolinate(2-) + NADP(+) | intracellular | 1.3.1.26 | Caci_5962 or Caci_7874 | -
MNXR15595_i: 2,3,4,5-Tetrahydrodipicolinate:NAD+ oxidoreductase | H(+) + NADH(2-) + (S)-2,3-dihydrodipicolinate <=> (S)-2,3,4,5-tetrahydrodipicolinate(2-) + NAD(+) | intracellular | 1.3.1.26 | Caci_5962 or Caci_7874 | -
MNXR5036_i: Succinyl-CoA:2,3,4,5-tetrahydropyridine-2,6-dicarboxylate N-succinyltransferase | H2O + (S)-2,3,4,5-tetrahydrodipicolinate(2-) + succinyl-CoA(5-) <=> CoA + L-2-succinylamino-6-oxoheptanedioate(3-) | intracellular | 2.3.1.117 | Caci_7950 | -
MNXR32377_i: N-Succinyl-L-2,6-diaminoheptanedioate:2-oxoglutarate amino-transferase | L-2-succinylamino-6-oxoheptanedioate(3-) + L-glutamate <=> N-(3-carboxylatopropionyl)-LL-2,6-diaminopimelate(2-) + 2-oxoglutarate | intracellular | 2.6.1.17 | Caci_5952 | -
MNXR4792_i: N-Succinyl-LL-2,6-diaminoheptanedioate amidohydrolase | succinate(2-) + (2S,6S)-2,6-diaminopimelic acid dizwitterion <=> N-(3-carboxylatopropionyl)-LL-2,6-diaminopimelate(2-) + H2O | intracellular | 3.5.1.18 | Caci_7949 or MetaCyc_GI6Z_8002_MONOMER | -
MNXR15641_i: R04336 | H(+) + H2O + (S)-2,3,4,5-tetrahydrodipicolinate(2-) <=> (S)-2-amino-6-oxopimelate | intracellular | 3.5.99.- | - | -
MNXR61396_i: L-aspartate-4-semialdehyde hydro-lyase [adding pyruvate and cyclizing; (2S,4S)-4-hydroxy-2,3,4,5-tetrahydrodipicolinate-forming] | pyruvate + L-aspartate 4-semialdehyde <=> H(+) + H2O + (4S)-4-hydroxy-2,3,4,5-tetrahydro-(2S)-dipicolinate | intracellular | 4.3.3.-, 4.3.3.7 | Caci_4216 or Caci_5916 or Caci_7859 or MetaCyc_GI6Z_4246_MONOMER or MetaCyc_GI6Z_5954_MONOMER or MetaCyc_GI6Z_7910_MONOMER | -
MNXR19009_i: LysW-gamma-L-lysine carboxypeptidase | H(+) + LysW-gamma-L-lysine + H2O <=> alpha-Aminoadipate carrier protein LysW + L-lysinium(1+) | intracellular | - | Caci_6288 | -
MNXR19005_i: LysW:L-2-aminoadipate ligase (ADP-forming) | alpha-Aminoadipate carrier protein LysW + L-2-aminoadipate + ATP <=> LysW-gamma-L-alpha-aminoadipate + ADP + phosphate | intracellular | 6.3.2.- | Caci_6289 | -
MNXR19006_i: ATP:LysW-gamma-L-alpha-aminoadipate 6-phosphotransferase | H(+) + LysW-gamma-L-alpha-aminoadipate + ATP <=> LysW-gamma-L-alpha-aminoadipyl 6-phosphate + ADP | intracellular | 2.7.2.- | Caci_6305 | -
MNXR1430_i: meso-2,6-diaminoheptanedioate carboxy-lyase (L-lysine-forming) | H(+) + meso-2,6-diaminopimelic acid dizwitterion <=> CO(2) + L-lysinium(1+) | intracellular | 4.1.1.20 | Caci_1198 or Caci_6754 or Caci_6758 or Caci_7006 or MetaCyc_GI6Z_1210_MONOMER or MetaCyc_GI6Z_6794_MONOMER or MetaCyc_GI6Z_6798_MONOMER | -
MNXR5251_i: UDP-N-acetylmuramoyl-L-alanyl-D-glutamyl-meso-2,6-diaminoheptanedioate:D-alanyl-D-alanine ligase(ADP-forming) | H(+) + UDP-N-acetylmuramoyl-L-alanyl-D-glutamyl-6-carboxy-L-lysyl-D-alanyl-D-alanine + ADP + phosphate <=> UDP-N-acetylmuramoyl-L-alanyl-D-gamma-glutamyl-meso-2,6-diaminoheptanedioate(4-) + ATP + D-alanyl-D-alanine | intracellular | 6.3.2.10, 6.3.2.15 | Caci_1658 or Caci_5795 or MetaCyc_GI6Z_1678_MONOMER or MetaCyc_GI6Z_5832_MONOMER | -
MNXR5186_i: UDP-N-acetylmuramoyl-L-alanyl-D-glutamate:(L)-meso-2,6-diaminoheptanedioate gamma-ligase (ADP-forming) | H(+) + UDP-N-acetylmuramoyl-L-alanyl-D-gamma-glutamyl-meso-2,6-diaminoheptanedioate(4-) + ADP + phosphate <=> ATP + meso-2,6-diaminopimelic acid dizwitterion + UDP-N-acetylmuramoyl-L-alanyl-D-glutamate(4-) | intracellular | 6.3.2.13 | Caci_1657 or MetaCyc_GI6Z_1677_MONOMER | -
MNXR1432_i: LL-2,6-Diaminoheptanedioate 2-epimerase | (2S,6S)-2,6-diaminopimelic acid dizwitterion <=> meso-2,6-diaminopimelic acid dizwitterion | intracellular | 5.1.1.7 | Caci_1623 or MetaCyc_GI6Z_1643_MONOMER | -
MNXR3441_i: 2-Hydroxybutane-1,2,4-tricarboxylate hydro-lyase | H2O + but-1-ene-1,2,4-tricarboxylate <=> (2R)-homocitrate | intracellular | 4.2.1.114, 4.2.1.36, 4.2.1.79 | Caci_1786 or Caci_4177 | -